sci_primary_model (kaist-sbml/gem), a genome-scale metabolic model of an organism or community that the file does not name: subsystems with one or two reactions

- L-Alanine <-> D-Alanine in the cytoplasm. alanine racemase (EC 5.1.1.1), encoded by B446_22250.
Subsystem: D-Alanine metabolism

- H2O + Formaldehyde + NAD+ -> 2 H+ + Formate + NADH in the cytoplasm. aldehyde dehydrogenase (formaldehyde, NAD) (EC 1.2.1.46), encoded by B446_06865 or B446_31545 or B446_30615 or B446_09470 or B446_33890 or B446_33880 or B446_01400 or B446_01410.
Subsystem: Chloroalkane and chloroalkene degradation

- D-Glucarate -> H2O + 5-Dehydro-4-deoxy-D-glucarate in the cytoplasm. glucarate dehydratase (EC 4.2.1.40), encoded by B446_13140.
Subsystem: Ascorbate and aldarate metabolism

- 2-Oxoglutarate + Taurine + O2 -> CO2 + H+ + Sulfite + Aminoacetaldehyde + Succinate in the cytoplasm. Taurine dioxygenase (EC 1.14.11.17), encoded by B446_01775 or B446_13975 or B446_31675 or B446_33515.
Subsystem: Taurine and hypotaurine metabolism

- H2O + Diphosphate -> H+ + 2 Phosphate in the cytoplasm. inorganic diphosphatase (EC 3.6.1.1), encoded by B446_20670.
- H2O [cytoplasm] + Diphosphate [cytoplasm] -> H+ [extracellular] + 2 Phosphate [cytoplasm]. inorganic diphosphatase (one proton translocation) (EC 3.6.1.1), encoded by B446_20505.
Subsystem: Anaplerotic Reactions

- NADPH + H+ + Enoylglutaryl-[acyl-carrier protein] methyl ester -> NADP+ + Glutaryl-[acyl-carrier protein] methyl ester in the cytoplasm. Enoylglutaryl-[ACP] methyl ester reductase (EC 1.3.1.10), encoded by B446_09395 or B446_27900.
- H2O + Pimeloyl-[acyl-carrier protein] methyl ester -> Methanol + Pimeloyl-[acyl-carrier protein] in the cytoplasm. Pimeloyl-[ACP] methyl ester esterase (EC 3.1.1.85), no gene assigned.
Subsystem: rn00780? Biotin metabolism

- FMN + NADH + H+ -> Reduced FMN + NAD+ in the cytoplasm. FMN reductase (EC 1.5.1.-, 1.5.1.36, 1.5.1.39), encoded by B446_21160.
- NADPH + FMN + H+ -> NADP+ + Reduced FMN in the cytoplasm. FMN reductase (EC 1.5.1.-, 1.5.1.38, 1.5.1.39), encoded by B446_21160.
Subsystem: Butirosin and neomycin biosynthesis

- Lipoate + ATP -> Diphosphate + lipoyl-AMP in the cytoplasm. Lipoate-ATP adenylate transferase (EC 2.7.7.63, 6.3.1.20), encoded by B446_29520.
Subsystem: Lipoic acid metabolism

- D-Fructose 1,6-bisphosphate + H2O -> Phosphate + D-Fructose 6-phosphate in the cytoplasm. fructose-bisphosphatase (EC 3.1.3.11), encoded by B446_23625.
- GTP + (2S)-2-phospholactate + H+ <-> Diphosphate + L-lactyl-2-diphospho-5'-guanosine in the cytoplasm. GTP:2-phospho-L-lactate guanylyltransferase, encoded by B446_19725 or B446_26095.
Subsystem: Methane metabolism

- ATP + H+ + D-Glucose 1-phosphate -> ADPglucose + Diphosphate in the cytoplasm. glucose-1-phosphate adenylyltransferase (EC 2.7.7.27), encoded by B446_31760.
Subsystem: Starch and sucrose metabolism

- D-Fructose 6-phosphate + ATP -> ADP + H+ + D-Fructose 1,6-bisphosphate in the cytoplasm. phosphofructokinase (EC 2.7.1.11), encoded by B446_06350 or B446_25430 or B446_11115 or B446_06350 or B446_25430 or B446_11115.
Subsystem: Glycolysis / Gluconeogenesis Energy metabolism

- Sedoheptulose 1,7-bisphosphate <-> D-Erythrose 4-phosphate + Dihydroxyacetone phosphate in the cytoplasm. Sedoheptulose 1,7-bisphosphate D-glyceraldehyde-3-phosphate-lyase (EC 4.1.2, 4.1.2.13), encoded by B446_20015.
Subsystem: Carbon fixation in photosynthetic organisms

- Malonate semialdehyde + CoA + NAD+ -> Acetyl-CoA + NADH + CO2 in the cytoplasm. methylmalonate-semialdehyde dehydrogenase (malonic semialdehyde) (EC 1.2.1, 1.2.1.18, 1.2.1.27), encoded by B446_08860 or B446_31585 or B446_08340 or B446_20630 or B446_06300 or B446_26565 or B446_05995 or B446_16885 or B446_22440 or B446_12175 or B446_14435 or B446_26520 or B446_03220 or B446_26625 or B446_22650 or B446_23045.
Subsystem: Propanoate metabolism Metabolism of other amino acids

- Propanoyl-CoA + Bicarbonate + ATP -> (S)-Methylmalonyl-CoA + H+ + Phosphate + ADP in the cytoplasm. propionyl-CoA carboxylase (EC 6.4.1.3), encoded by (B446_14645 and B446_23110 and B446_13500 and B446_25990 and B446_17210 and B446_27860 and B446_17205 and B446_01065 and B446_14650 and B446_23085 and B446_34230) or (B446_14645 and B446_23110 and B446_13500 and B446_25990 and B446_17210 and B446_27860 and B446_17205 and B446_01065 and B446_14650 and B446_23085 and B446_34230) or B446_17205 or B446_01065 or B446_14650 or B446_23085 or B446_34230.
Subsystem: Propanoate metabolism Amino acid metabolism

- Adenine + 3-methylbut-2-enal + a reduced electron acceptor <-> N(6)-dimethylallyladenine + H2O + A in the cytoplasm. N6-dimethylallyladenine:(acceptor) oxidoreductase, encoded by B446_27405.
- a tRNA containing N6-dimethylallyladenosine + Diphosphate <-> tRNA + Dimethylallyl diphosphate in the cytoplasm. delta2-isopentenyl-diphosphate:tRNA isopentenyltransferase, encoded by B446_27100.
Subsystem: Zeatin biosynthesis

- MNXM9338 + H2O <-> MNXM7904 + D-Galactose in the cytoplasm. R07807_c, encoded by B446_03020 or B446_02985.
Subsystem: Glycosaminoglycan degradation

- D-Galactose + lactosyl-N-acylsphingosine <-> alpha-D-galactosyl-(1->4)-beta-D-galactosyl-(1->4)-D-glucosyl-(1<->1)-ceramide + H2O in the cytoplasm. R05961, encoded by B446_30895 or B446_18215.
Subsystem: Glycosphingolipid biosynthesis - globo and isoglobo series

- 2,4-Diamino-6-nitrotoluene <-> 2,4-Diamino-6-hydroxylaminotoluene in the cytoplasm. rxn07824, encoded by B446_03620.
- 2,4-Diamino-6-nitrotoluene + Acetyl-CoA <-> 4-Acetamido-2-amino-6-nitrotoluene + CoA in the cytoplasm. acetyl-CoA:2,4-diamino-6-nitrotoluene N-acetyltransferase, encoded by B446_13510.
Subsystem: Nitrotoluene degradation

- cholest-4-en-3-one + NADH + H+ <-> NAD+ + cholesterol in the cytoplasm. cholesterol:NAD+ 3-oxidoreductase;, encoded by B446_28020 or B446_22965 or B446_04490.
- androstenedione <-> 5-androstene-3,17-dione in the cytoplasm. 5-androstene-3,17-dione delta5-delta4-isomerase, encoded by B446_28020 or B446_22965 or B446_04490.
Subsystem: Steroid degradation

- CoA + N'-acetylisoniazid <-> Acetyl-CoA + isoniazide in the cytoplasm. acetyl-CoA: isoniazid N-acetyltransferase, encoded by B446_13510.
- N,N'-Diacetylhydrazine + CoA <-> Acetyl-CoA + acetohydrazide in the cytoplasm. acetyl-CoA:acetylhydrazine N-acetyltransferase, encoded by B446_13510.
Subsystem: Drug metabolism - other enzymes

- H2O + NAD+ + cyclohexanol <-> cyclohexane + H+ + NADH + O2 in the cytoplasm. rxn04754, encoded by B446_00650 or B446_34640.
Subsystem: Caprolactam degradation

- a [protein]-L-serine + Dolichyl phosphate D-mannose <-> MNXM7893 + a dolichyl phosphate in the cytoplasm. R07620, encoded by B446_16350.
Subsystem: Other types of O-glycan biosynthesis

- H2O + acrylamide <-> acrylate + Ammonium in the cytoplasm. AMID5, encoded by B446_32045.
Subsystem: Styrene degradation

- Sedoheptulose 7-phosphate <-> D-glycero-beta-D-manno-heptose 7-phosphate in the cytoplasm. D-glycero-beta-D-manno-heptose-7-phosphate aldose-ketose-isomerase, encoded by B446_04865.
- Sedoheptulose 7-phosphate <-> D-glycero-alpha-D-manno-heptose 7-phosphate in the cytoplasm. D-glycero-alpha-D-manno-heptose 7-phosphate aldose-ketose-isomerase, encoded by B446_04865.
Subsystem: Lipopolysaccharide biosynthesis

- H2O + (2E)-5-methylhexa-2,4-dienoyl-CoA <-> 3-hydroxy-5-methylhex-4-enoyl-CoA in the cytoplasm. 3-hydroxy-5-methylhex-4-enoyl-CoA hydro-lyase, encoded by B446_02615 or B446_04720 or B446_27815 or B446_31295 or B446_10565.
Subsystem: Geraniol degradation

- H2O + MNXM9315 <-> Acetate + MNXM7902 in the cytoplasm. R05917, encoded by B446_06840.
Subsystem: Glycosylphosphatidylinositol (GPI)-anchor biosynthesis

- NADPH + retinoate + H+ + O2 <-> all-trans-18-Hydroxyretinoic acid + NADP+ + H2O in the cytoplasm. rxn11900, encoded by B446_00650 or B446_34640.
Subsystem: Retinol metabolism

- Propanoyl-CoA + 6 NADPH + 6 (S)-Methylmalonyl-CoA + 12 H+ <-> 6 CO2 + 6-deoxyerythronolide B + H2O + 7 CoA + 6 NADP+ in the cytoplasm. propanoyl-CoA:(2S)-methylmalonyl-CoA malonyltransferase (cyclizing);, encoded by B446_01670 or B446_19805 or B446_33620 or B446_04650.
Subsystem: Biosynthesis of 12-, 14- and 16-membered macrolides

- H2O + D-Galactosyl-N-acetyl-D-galactosaminyl-(N-acetylneuraminyl)-D-galactosyl-D-glucosylceramide <-> D-Galactose + beta-D-GalNAc-(1->4)-[alpha-Neu5Ac-(2->3)]-beta-D-Gal-(1->4)-beta-D-Glc-(1<->1')-Cer in the cytoplasm. D-Galactosyl-N-acetyl-D-galactosaminyl-(N-acetylneuraminyl)-D-, encoded by B446_03020 or B446_02985.
Subsystem: Glycosphingolipid biosynthesis - ganglio series

- H2O + penicillin <-> penicilloic acid in the cytoplasm. Penicillin hydrolase, encoded by B446_16355 or B446_03330 or B446_33010 or B446_02285 or B446_08310.
Subsystem: Penicillin and cephalosporin biosynthesis

- L-selenocysteinyl-tRNA(Sec) + H+ + Phosphate <-> L-seryl-tRNA(Sec) + selenophosphate in the cytoplasm. selenophosphate:L-seryl-tRNASec selenium transferase, encoded by B446_03830.
- H2O + ATP + hydrogen selenide <-> H+ + Phosphate + AMP + selenophosphate in the cytoplasm. ATP:selenide, water phosphotransferase, encoded by B446_03820.
Subsystem: Selenocompound metabolism

- 1,7-dimethylxanthine <-> 5-acetamido-6-formamido-3-methyluracil in the cytoplasm. rxn07730, encoded by B446_13510.
Subsystem: Caffeine metabolism

- H2O + cis-2-Methyl-5-isopropylhexa-2,5-dienoyl-CoA <-> 3-Hydroxy-2,6-dimethyl-5-methylene-heptanoyl-CoA in the cytoplasm. 3-hydroxy-2,6-dimethyl-5-methylene-heptanoyl-CoA hydro-lyase, encoded by B446_02615 or B446_04720 or B446_27815 or B446_31295 or B446_10565.
- H2O + trans-2-Methyl-5-isopropylhexa-2,5-dienoyl-CoA <-> 3-Hydroxy-2,6-dimethyl-5-methylene-heptanoyl-CoA in the cytoplasm. trans-2-Methyl-5-isopropylhexa-2,5-dienoyl-CoA hydro-lyase, encoded by B446_02615 or B446_04720 or B446_27815 or B446_31295 or B446_10565.
Subsystem: Limonene and pinene degradation

- H2O + NAD+ + dopamine <-> O2 + H+ + NADH + tyramine in the cytoplasm. Monophenol,L-dopa:oxygen oxidoreductase, encoded by B446_04405.
Subsystem: Isoquinoline alkaloid biosynthesis

- Reduced glutathione + Aldophosphamide <-> 4-Glutathionyl cyclophosphamide + H2O in the cytoplasm. 4-glutathionyl cyclophosphamide hydrolase, encoded by B446_09725 or B446_23765 or B446_32490 or B446_10670 or B446_07950 or B446_28600 or B446_10840 or B446_13990 or B446_31235.
Subsystem: Drug metabolism - cytochrome P450

- H2O + phosphatidylcholine <-> linoleate + LPC in the cytoplasm. phosphatidylcholine 2-acylhydrolase, encoded by B446_16005 or B446_30905 or B446_03270 or B446_17245 or B446_12485 or B446_04320 or B446_28900 or B446_07290 or B446_03735 or B446_06565 or B446_15090.
Subsystem: Linoleic acid metabolism